One subsystem of 1235829.3 (emmamglass/PATHGENN), a genome-scale metabolic model of Streptococcus pyogenes A20: 75 reactions and 70 genes.
The model file names no subsystems; reactions are grouped by the subsystem or pathway that their identifiers have in BiGG, VMH, KEGG or MetaCyc, so a group may be only a fragment of its pathway.
The model names genes by KEGG entries, such as ntr:B0W44_04475. These are probably homologs, not this organism's own genes.

1. XTP pyrophosphohydrolase, EC 3.6.1.-, 3.6.1.19, 3.6.1.66
   XTP + H2O => PPi + 2 H+ + XMP  (cytosol)
   Genes: ntr:B0W44_04475 or spy:SPy_0362

2. IMP dehydrogenase, EC 1.1.1.205
   IMP + H2O + NAD <=> XMP + NADH + H+  (cytosol)
   Genes: hwa:HQ_2382A or spy:SPy_2206

3. Xanthosine 5'-Phosphate Phosphohydrolase, EC 3.1.3.5
   H2O + XMP => Xanthosine + Phosphate  (cytosol)
   Genes: spy:SPy_0872 or bih:BIP78_1623 or bcir:C2I06_22655 or paee:R70331_06225

4. Gmp Synthetase, EC 6.3.4.1, 6.3.5.2
   ATP + NH3 + XMP => PPi + AMP + 3 H+ + GMP  (cytosol)
   Genes: spy:SPy_1204

5. 5'-AMP nucleotidase, EC 3.1.3.5
   H2O + GMP <=> Guanosine + Phosphate  (cytosol)
   Genes: spy:SPy_0872 or bih:BIP78_1623 or bcir:C2I06_22655 or paee:R70331_06225

6. Guanylate Kinase, EC 2.7.4.8
   ATP + H+ + GMP <=> ADP + GDP  (cytosol)
   Genes: spy:SPy_1632

7. Inosine-5'-Phosphate:Nadp+ Oxidoreductase (Aminating), EC 1.6.6.8, 1.7.1.7
   NADPH + 2 H+ + GMP => NADP + NH3 + IMP  (cytosol)
   Genes: spy:SPy_1135

8. 5'-AMP nucleotidase, EC 3.1.3.5, 3.1.3.99
   H2O + IMP <=> Inosine + Phosphate  (cytosol)
   Genes: spy:SPy_0872 or bih:BIP78_1623 or bcir:C2I06_22655 or paee:R70331_06225

9. ADENYLOSUCCINATE-SYNTHASE-RXN, EC 6.3.4.4
   GTP + L-Aspartate + IMP => Adenylosuccinate + Phosphate + GDP + 2 H+  (cytosol)
   Genes: spz:M5005_Spy0136

10. 6-N-(1,2-dicarboxyethyl)AMP AMP-lyase, EC 4.3.2.2
   Adenylosuccinate <=> AMP + Fumarate  (cytosol)
   Genes: spy:SPy_0036

11. 6-N-(1,2-Dicarboxyethyl)Amp Amp-Lyase, EC 4.3.2.2
   SAICAR <=> AICAR + Fumarate  (cytosol)
   Genes: spy:SPy_0036

12. 10-Formyltetrahydrofolate:5'-phosphoribosyl-5-amino-4-, EC 2.1.2.3
   10-Formyltetrahydrofolate + AICAR <=> FAICAR + Tetrahydrofolate  (cytosol)
   Genes: spz:M5005_Spy0027

13. Phosphoribosylglycinamide Formyltransferase, EC 2.1.2.2
   10-Formyltetrahydrofolate + GAR <=> H+ + Tetrahydrofolate + N-Formyl-GAR  (cytosol)
   Genes: spy:SPy_0028

14. Phosphoribosylformylglycinamidine Synthase, EC 6.3.5.3
   N-Formyl-GAR + H2O + ATP + L-Glutamine => ADP + Phosphate + L-Glutamate + H+ + 5'-Phosphoribosylformylglycinamidine  (cytosol)
   Genes: spy:SPy_0025

15. Phosphoribosylformylglycinamidine Cyclo-Ligase, EC 6.3.3.1
   5'-Phosphoribosylformylglycinamidine + ATP <=> AIR + ADP + Phosphate + H+  (cytosol)
   Genes: spy:SPy_0027 or bpro:PMF13cell1_05378

16. 5-Amino-1-(5-Phospho-D-Ribosyl)Imidazole:Carbon-Dioxide Ligase (Adp-Forming), EC 6.3.4.18
   ATP + H2CO3 + AIR => 5-phosphoribosyl-5-carboxyaminoimidazole + ADP + Phosphate + 2 H+  (cytosol)
   Genes: spya:A20_0064

17. IMP 1,2-hydrolase (decyclizing), EC 2.1.2.3, 3.5.4.10
   FAICAR => H2O + IMP  (cytosol)
   Genes: spz:M5005_Spy0027

18. GMP synthase, EC 6.3.5.2
   H2O + ATP + L-Glutamine + XMP => PPi + AMP + L-Glutamate + 3 H+ + GMP  (cytosol)
   Genes: spy:SPy_1204

19. GTP diphosphohydrolase (diphosphate-forming), EC 3.6.1.19, 3.6.1.8
   H2O + GTP => GMP + PPi + 2 H+  (cytosol)
   Genes: ntr:B0W44_04475 or spy:SPy_0362

20. Adenylokinase, EC 2.7.4.3
   AMP + ATP + H+ <=> 2 ADP  (cytosol)
   Genes: spy:SPy_0074

21. 5'-Nucleotidase, EC 3.1.3.5
   H2O + AMP => Adenosine + Phosphate  (cytosol)
   Genes: spy:SPy_0872 or bih:BIP78_1623 or bcir:C2I06_22655 or paee:R70331_06225

22. Purine Nucleoside Phosphorylase, EC 2.4.2.1
   Phosphate + Adenosine <=> Adenine + Ribose 1-phosphate  (cytosol)
   Genes: spy:SPy_0894 or spy:SPy_0892

23. ADENPRIBOSYLTRAN-RXN, EC 2.4.2.7, 2.4.2.8
   PRPP + Adenine => PPi + AMP + H+  (cytosol)
   Genes: spz:M5005_Spy0012 or spy:SPy_0927 or syf:Synpcc7942_2454

24. Deoxyadenosine:orthophosphate ribosyltransferase, EC 2.4.2.1
   Adenine + deoxyribose-1-phosphate => Phosphate + Deoxyadenosine  (cytosol)
   Genes: spy:SPy_0894 or spy:SPy_0892

25. ATP:deoxyadenosine 5'-phosphotransferase, EC 2.7.1.76
   ATP + Deoxyadenosine <=> ADP + H+ + dAMP  (cytosol)
   Genes: ldb:Ldb2196

26. Atp:Damp Phosphotransferase, EC 2.7.4.11, 2.7.4.3
   dAMP + ATP + H+ <=> dADP + ADP  (cytosol)
   Genes: spy:SPy_0074

27. Dadp Phosphotransferase, EC 2.7.4.6
   ATP + dADP <=> dATP + ADP  (cytosol)
   Genes: spg:SpyM3_0584 or sds:SDEG_1223

28. 2'-Deoxyadenosine 5'-Triphosphate:Oxydized-Thioredoxin 2'-Oxidoreductase, EC 1.17.4.2
   ATP + trdrd <=> H2O + dATP + trdox  (cytosol)
   Genes: cace:CACET_c36640

29. dATP:pyruvate 2-O-phosphotransferase, EC 2.7.1.40
   Phosphoenolpyruvate + H+ + dADP <=> Pyruvate + dATP  (cytosol)
   Genes: spy:SPy_1282

30. GTP:pyruvate 2-O-phosphotransferase, EC 2.7.1.40
   GDP + Phosphoenolpyruvate + H+ <=> Pyruvate + GTP  (cytosol)
   Genes: spy:SPy_1282

31. dATP:pyruvate O2-phosphotransferase, EC 2.7.1.40
   Phosphoenolpyruvate + H+ + dGDP <=> Pyruvate + dGTP  (cytosol)
   Genes: spy:SPy_1282

32. 2'-Deoxyguanosine 5'-triphosphate diphosphohydrolase, EC 3.6.1.-, 3.6.1.19
   dGTP + H2O => dGMP + PPi + 2 H+  (cytosol)
   Genes: ntr:B0W44_04475 or spy:SPy_0362

33. 2'-Deoxyguanosine 5'-monophosphate phosphohydrolase, EC 3.1.3.5
   H2O + dGMP => Deoxyguanosine + Phosphate  (cytosol)
   Genes: spy:SPy_0872 or bih:BIP78_1623 or bcir:C2I06_22655 or paee:R70331_06225

34. Dgmp Phosphotransferase, EC 2.7.4.12, 2.7.4.8
   ATP + H+ + dGMP <=> ADP + dGDP  (cytosol)
   Genes: spy:SPy_1632

35. Dgdp Phosphotransferase, EC 2.7.4.6
   dGDP + ATP <=> ADP + dGTP  (cytosol)
   Genes: spg:SpyM3_0584 or sds:SDEG_1223

36. 2'-Deoxyguanosine 5'-Triphosphate:Oxydized-Thioredoxin 2'-Oxidoreductase, EC 1.17.4.2
   GTP + trdrd <=> H2O + dGTP + trdox  (cytosol)
   Genes: cace:CACET_c36640

37. 2'-Deoxyguanosine 5'-diphosphate:oxidized-thioredoxin, EC 1.17.4.1
   GDP + trdrd <=> H2O + dGDP + trdox  (cytosol)
   Genes: jpo:G7058_09485 or abi:Aboo_1160 or spy:SPy_0425 or spy:SPy_0427 or spy:SPy_1375 or spy:SPy_1378

38. 2'-Deoxyadenosine 5'-diphosphate:oxidized-thioredoxin, EC 1.17.4.1
   ADP + trdrd <=> H2O + dADP + trdox  (cytosol)
   Genes: jpo:G7058_09485 or abi:Aboo_1160 or spy:SPy_0425 or spy:SPy_0427 or spy:SPy_1375 or spy:SPy_1378

39. 2'-Deoxyadenosine 5'-monophosphate phosphohydrolase, EC 3.1.3.5
   H2O + dAMP => Deoxyadenosine + Phosphate  (cytosol)
   Genes: spy:SPy_0872 or bih:BIP78_1623 or bcir:C2I06_22655 or paee:R70331_06225

40. Inosine:Phosphate Alpha-D-Ribosyltransferase, EC 2.4.2.1, 2.4.2.15
   HYXN + Ribose 1-phosphate => Phosphate + Inosine  (cytosol)
   Genes: spy:SPy_0894 or spy:SPy_0892

41. Xanthosine:Orthophosphate Ribosyltransferase, EC 2.4.2.-, 2.4.2.1
   XAN + Ribose 1-phosphate => Phosphate + Xanthosine  (cytosol)
   Genes: spy:SPy_0894 or spy:SPy_0892

42. Purine Nucleoside Phosphorylase, EC 2.4.2.1, 2.4.2.15
   Guanine + Ribose 1-phosphate => Phosphate + Guanosine  (cytosol)
   Genes: spy:SPy_0894 or spy:SPy_0892

43. ATP:IDP phosphotransferase, EC 2.7.4.6
   IDP + ATP <=> ADP + ITP  (cytosol)
   Genes: spg:SpyM3_0584 or sds:SDEG_1223

44. Inosine 5'-triphosphate pyrophosphohydrolase, EC 3.6.1.-, 3.6.1.19, 3.6.1.8
   ITP + H2O => PPi + 2 H+ + IMP  (cytosol)
   Genes: ntr:B0W44_04475 or spy:SPy_0362

45. ATP:ADP phosphatransferase
   =>
   Genes: spg:SpyM3_0584 or sds:SDEG_1223 Closed in the default model.

46. Gdp Phosphotransferase, EC 2.7.4.6
   ATP + GDP <=> ADP + GTP  (cytosol)
   Genes: spg:SpyM3_0584 or sds:SDEG_1223

47. Atp:Didp Phosphotransferase, EC 2.7.4.6
   dIDP + ATP <=> dITP + ADP  (cytosol)
   Genes: spg:SpyM3_0584 or sds:SDEG_1223

48. 2'-Deoxyinosine-5'-triphosphate pyrophosphohydrolase, EC 3.6.1.-, 3.6.1.19
   dITP + H2O => dIMP + PPi + 2 H+  (cytosol)
   Genes: ntr:B0W44_04475 or spy:SPy_0362

49. APS:ATP adenylyltransferase, EC 2.7.7.53
   APS + ATP => Sulfate + AppppA + H+  (cytosol)
   Genes: erd:G7062_09790 or cef:CE0265

50. ADP:ATP adenylyltransferase, EC 2.7.7.53
   ATP + ADP => Phosphate + H+ + AppppA  (cytosol)
   Genes: erd:G7062_09790 or cef:CE0265

51. 5-carboxyamino-1-(5-phospho-D-ribosyl)imidazole carboxymutase, EC 5.4.99.18
   5'-Phosphoribosyl-4-carboxy-5-aminoimidazole => 5-phosphoribosyl-5-carboxyaminoimidazole + H+  (cytosol)
   Genes: spya:A20_0063

52. Adenylate Cyclase, Nucleus, EC 4.6.1.1
   ATP => cAMP + PPi + H+  (cytosol)
   Genes: dfl:DFE_0830 or lfs:HFV01_24045 or lfs:HFV01_26090 or bof:FQV39_14950 or aba:Acid345_2395 or len:LEP3755_10520 or ter:Tery_3412 or lil:LA_4008

53. Guanylate Cyclase, Nucleus, EC 4.6.1.1, 4.6.1.2
   GTP => cGMP + PPi + H+  (cytosol)
   Genes: dfl:DFE_0830 or lfs:HFV01_24045 or lfs:HFV01_26090 or bof:FQV39_14950 or aba:Acid345_2395 or len:LEP3755_10520 or ter:Tery_3412 or lil:LA_4008

54. Glutamine Ribosylpyrophosphate 5-Phosphate Amidotransferase, EC 2.4.2.14
   PRPP + H2O + L-Glutamine => PPi + L-Glutamate + H+ + 5-Phosphoribosylamine  (cytosol)
   Genes: spy:SPy_0026

55. Phosphoribosylglycinamide Synthetase, EC 6.3.4.13
   Glycine + 5-Phosphoribosylamine + ATP => GAR + ADP + Phosphate + H+  (cytosol)
   Genes: spy:SPy_0032

56. Gtp Diphosphokinase, EC 2.7.6.5
   ATP + GTP <=> Guanosine 5'-triphosphate,3'-diphosphate + AMP + 2 H+  (cytosol)
   Genes: spy:SPy_1981 or spya:A20_0720 or spy:SPy_1125 or lai:LAC30SC_07970

57. Guanosine-5'-Triphosphate,3'-Diphosphate Pyrophosphatase, EC 3.6.1.11, 3.6.1.40
   H2O + Guanosine 5'-triphosphate,3'-diphosphate => Phosphate + H+ + Guanosine 3',5'-bis(diphosphate)  (cytosol)
   Genes: tav:G4V39_10830

58. Guanosine-3',5'-bis(diphosphate) 3'-pyrophosphohydrolase, EC 3.1.7.2
   Guanosine 3',5'-bis(diphosphate) + H2O => PPi + GDP  (cytosol)
   Genes: spy:SPy_1981

59. 3.6.4.9-RXN, EC 3.6.1.15, 3.6.1.3, 3.6.1.5
   H2O + ATP => ADP + Phosphate + H+  (cytosol)
   Genes: saf:SULAZ_1426 or asan:AWM72_03570 or spz:M5005_Spy1405 or smeg:C770_GR4pA158

60. Xmp:Pyrophosphate Phosphoribosyltransferase, EC 2.4.2.22, 2.4.2.8
   XAN + PRPP => PPi + H+ + XMP  (cytosol)
   Genes: pchi:PC41400_10305 or spy:SPy_1136 or spz:M5005_Spy0012

61. Diphosphate 5-Phospho-Alpha-D-Ribosyltransferase, EC 2.4.2.22, 2.4.2.7, 2.4.2.8
   PRPP + Guanine => PPi + H+ + GMP  (cytosol)
   Genes: pchi:PC41400_10305 or spy:SPy_1136 or spz:M5005_Spy0012 or spy:SPy_0927 or syf:Synpcc7942_2454

62. Urate,Nadh:Oxygen Oxidoreductase (5-Hydroxyisourate Forming), EC 1.14.13.113
   Urate + NADH + O2 + H+ => 5-Hydroxyisourate + H2O + NAD  (cytosol)
   Genes: kgy:EHF36_08190

63. Hypoxanthine Phosphoribosyltransferase, EC 2.4.2.8
   HYXN + PRPP => PPi + H+ + IMP  (cytosol)
   Genes: spz:M5005_Spy0012

64. Adp-Ribose Pyrophosphatase, EC 3.6.1.-, 3.6.1.13, 3.6.1.21
   ADPribose + H2O => AMP + 2 H+ + ribose-5-phosphate  (cytosol)
   Genes: spy:SPy_0444 or sula:BFU36_10370

65. Sulfate Adenylyltransferase, EC 2.7.7.4
   PPi + APS => ATP + Sulfate  (cytosol)
   Genes: fer:FNB15_04195 or bvl:BF3285c1_0489 or gur:Gura_3828 or rpe:RPE_1761 or gao:A2G06_08380

66. Adenylylsulfate Kinase, EC 2.7.1.25
   ATP + APS <=> 3-phosphoadenylylsulfate + ADP + H+  (cytosol)
   Genes: fer:FNB15_04195 or bvl:BF3285c1_0489 or gur:Gura_3828 or rpe:RPE_1761

67. ATP:carbamate phosphotransferase, EC 2.7.2.2
   ADP + 2 H+ + Carbamoylphosphate => ATP + CO2 + NH3  (cytosol)
   Genes: spy:SPy_1541

68. Deoxyguanosine:orthophosphate ribosyltransferase, EC 2.4.2.1, 2.4.2.4
   Guanine + deoxyribose-1-phosphate => Phosphate + Deoxyguanosine  (cytosol)
   Genes: spy:SPy_0894 or spy:SPy_0892

69. Deoxyinosine:orthophosphate ribosyltransferase, EC 2.4.2.1, 2.4.2.4
   HYXN + deoxyribose-1-phosphate => Deoxyinosine + Phosphate  (cytosol)
   Genes: spy:SPy_0894 or spy:SPy_0892

70. 1-(5'-Phosphoribosyl)-5-Amino-4-Imidazolecarboxamide:Pyrophosphate Phosphoribosyltransferase, EC 2.4.2.7
   5-Amino-4-imidazolecarboxyamide + PRPP => AICAR + PPi + H+  (cytosol)
   Genes: spy:SPy_0927 or syf:Synpcc7942_2454

71. Phosphoribosylaminoimidazole-Succinocarboxamide Synthetase, EC 6.3.2.6
   ATP + L-Aspartate + 5'-Phosphoribosyl-4-carboxy-5-aminoimidazole => ADP + Phosphate + 2 H+ + SAICAR  (cytosol)
   Genes: spy:SPy_0024

72. 2',3'-Cyclic GMP 3'-nucleotidohydrolase, EC 3.1.4.16
   2',3'-Cyclic GMP + H2O <=> Gp + H+  (cytosol)
   Genes: bcir:C2I06_22655

73. 3'-nucleotidase (GMP), EC 3.1.3.6
   H2O + Gp => Phosphate + Guanosine  (cytosol)
   Genes: bcir:C2I06_22655

74. 2',3'-Cyclic AMP 3'-nucleotidohydrolase, EC 3.1.4.16
   2',3'-Cyclic AMP + H2O <=> 3'-AMP + H+  (cytosol)
   Genes: bcir:C2I06_22655

75. 3'-Adenosine monophosphate phosphohydrolase, EC 3.1.3.6
   H2O + 3'-AMP => Phosphate + Adenosine  (cytosol)
   Genes: bcir:C2I06_22655

Subsystem: Purine metabolism